AGORA2 Bacillus cereus Q1: Phenylalanine metabolism
Organism: Bacillus cereus Q1
16 reactions and 34 genes.

1. 3-deoxy-D-arabino-heptulosonate 7-phosphate synthetase, EC 4.1.2.15
   D-Erythrose 4-phosphate + H2O + Phosphoenolpyruvate => 2-Dehydro-3-deoxy-D-arabino-heptonate 7-phosphate + phosphate  (cytosol)
   Genes: BCQ_RS14060 and unknown genes

2. 3-dehydroquinate synthase, EC 4.2.3.4
   2-Dehydro-3-deoxy-D-arabino-heptonate 7-phosphate => 3-Dehydroquinate + phosphate  (cytosol)
   Genes: BCQ_RS08040 or WP_000427694.1

3. 3-dehydroquinate dehydratase, irreversible, EC 4.2.1.10
   3-Dehydroquinate => 3-Dehydroshikimate + H2O  (cytosol)
   Genes: BCQ_RS20200 or WP_000757087.1

4. shikimate dehydrogenase, EC 1.1.1.25
   3-Dehydroshikimate + H+ + NADPH <=> NADP+ + Shikimate  (cytosol)
   Genes: BCQ_RS20865 or WP_000812086.1

5. shikimate kinase, EC 2.7.1.71
   ATP + Shikimate => ADP + H+ + Shikimate 5-phosphate  (cytosol)
   Genes: 361100.6.4061_1.peg

6. 3-phosphoshikimate 1-carboxyvinyltransferase, EC 2.5.1.19
   Phosphoenolpyruvate + Shikimate 5-phosphate <=> 5-O-(1-Carboxyvinyl)-3-phosphoshikimate + phosphate  (cytosol)
   Genes: 361100.6.2769.peg

7. chorismate synthase, EC 4.2.3.5
   5-O-(1-Carboxyvinyl)-3-phosphoshikimate => chorismate + phosphate  (cytosol)
   Genes: 361100.6.1524_9.peg or 361100.6.2772_9.peg

8. chorismate mutase, EC 5.4.99.5
   chorismate => Prephenate  (cytosol)
   Genes: 361100.6.2773_10.peg

9. L-arogenate:2-oxoglutarate aminotransferase, EC 2.6.1.57
   L-Arogenate + Oxaloacetate <=> L-aspartate + Prephenate  (cytosol)
   Genes: 361100.6.1526_17_20.peg or 361100.6.1526_17_20.peg or 361100.6.1553_16_21.peg or 361100.6.1553_16_21.peg or 361100.6.1925_21.peg or 361100.6.2433_21.peg or 361100.6.2457_21.peg or 361100.6.2507_21.peg or 361100.6.272_21.peg or 361100.6.2771_17_20.peg or 361100.6.2771_17_20.peg or 361100.6.2865_21.peg or 361100.6.3572_21.peg or 361100.6.4759_21.peg or 361100.6.4764_21.peg

10. prephenate dehydratase, EC 4.2.1.51
   H+ + Prephenate => CO2 + H2O + keto-phenylpyruvate  (cytosol)
   Genes: 361100.6.4266_13.peg

11. D-Phenylalanine:2-oxoglutarate aminotransferase
   2-Oxoglutarate + D-Phenylalanine <=> D-Glutamate + keto-phenylpyruvate  (cytosol)
   Genes: WP_000312961.1 or WP_000648393.1

12. Phenylalanine Transaminase, EC 2.6.1.1, 2.6.1.42, 2.6.1.5, 2.6.1.57, 2.6.1.58, 2.6.1.9
   2-Oxoglutarate + L-phenylalanine <=> L-glutamate + keto-phenylpyruvate  (cytosol)
   Genes: 361100.6.1526_17_20.peg or 361100.6.1526_17_20.peg or 361100.6.1553_16_21.peg or 361100.6.1553_16_21.peg or 361100.6.1925_21.peg or 361100.6.2433_21.peg or 361100.6.2457_21.peg or 361100.6.2507_21.peg or 361100.6.272_21.peg or 361100.6.2771_17_20.peg or 361100.6.2771_17_20.peg or 361100.6.2865_21.peg or 361100.6.3572_21.peg or 361100.6.4759_21.peg or 361100.6.4764_21.peg

13. Phenylpyruvate:Oxygen Oxidoreductase (Hydroxylating, Decarboxylating), EC 1.13.11.27
   O2 + keto-phenylpyruvate => 2-Hydroxyphenylacetate + CO2  (cytosol)
   Genes: (WP_000810913.1 or BCQ_RS01295) or (WP_000810913.1 or BCQ_RS01295)

14. 3,4-dihydroxy-L-phenylalanine:oxygen oxidoreductase (deaminating)
   2 L-dopa <=> 2 3-(4-hydroxyphenyl)pyruvate + 2 Ammonium  (cytosol)
   Genes: WP_000495259.1

15. HMR_6802, EC 2.1.1.-
   N-methyltyraminium + S-Adenosyl-L-methionine => Hordenine + S-Adenosyl-L-homocysteine + H+  (cytosol)
   Genes: WP_000428846.1 or BCQ_RS06435

16. L-Phenylalanine ammonia-lyase
   L-phenylalanine <=> trans-Cinnamate + Ammonium  (cytosol)
   Genes: WP_000631839.1 or BCQ_RS17465